Pichia pastoris (Schwebus/DTU_Biobuilders_2021): Phenylalanine, tyrosine and tryptophan biosynthesis
Organism: Komagataella pastoris
18 reactions and 16 genes.

reaction | equation | compartment | EC | gene rule | PMID
r41: Shikimate:NADP+ 3-oxidoreductase | H+_H + NADPH_C21H30N7O17P3 + 3-Dehydroshikimate_C7H8O5 -> NADP+_C21H29N7O17P3 + Shikimate_C7H10O5 | cytosol | - | PAS_chr3_0506 | -
r585: ATP:shikimate 3-phosphotransferase | ATP_C10H16N5O13P3 + Shikimate_C7H10O5 -> ADP_C10H15N5O10P2 + Shikimate 3-phosphate_C7H11O8P | cytosol | - | PAS_chr3_0506 | -
r499: Phosphoenolpyruvate:3-phosphoshikimate | Phosphoenolpyruvate_C3H5O6P + Shikimate 3-phosphate_C7H11O8P -> Orthophosphate_H3PO4 + 5-O-(1-Carboxyvinyl)-3-phosphoshikimate_C10H13O10P | cytosol | - | PAS_chr3_0506 | -
r956: 5-O-(1-Carboxyvinyl)-3-phosphoshikimate phosphate-lyase | 5-O-(1-Carboxyvinyl)-3-phosphoshikimate_C10H13O10P -> Orthophosphate_H3PO4 + Chorismate_C10H10O6 | cytosol | - | PAS_chr2-1_0637 | -
r879: chorismate pyruvate-lyase (amino-accepting; anthranilate-forming) | L-Glutamine_C5H10N2O3 + Chorismate_C10H10O6 -> Pyruvate_C3H4O3 + L-Glutamate_C5H9NO4 + Anthranilate_C7H7NO2 | cytosol | - | PAS_chr3_0962 or PAS_chr2-1_0158 or PAS_chr2-2_0075 | -
r522: L-Phenylalanine:2-oxoglutarate aminotransferase | L-Glutamate_C5H9NO4 + Phenylpyruvate_C9H8O3 <-> 2-Oxoglutarate_C5H6O5 + L-Phenylalanine_C9H11NO2 | cytosol | - | PAS_chr1-4_0608 or PAS_chr4_0147 | -
r523: L-Tyrosine:2-oxoglutarate aminotransferase | L-Glutamate_C5H9NO4 + 3-(4-Hydroxyphenyl)pyruvate_C9H8O4 <-> 2-Oxoglutarate_C5H6O5 + L-Tyrosine_C9H11NO3 | cytosol | - | PAS_chr1-4_0608 or PAS_chr4_0147 | -
r480: N-(5-Phospho-D-ribosyl)anthranilate:pyrophosphate | 5-Phospho-alpha-D-ribose 1-diphosphate_C5H13O14P3 + Anthranilate_C7H7NO2 -> Diphosphate_P2H4O7 + N-(5-Phospho-D-ribosyl)anthranilate_C12H16NO9P | cytosol | - | PAS_chr4_0294 | -
r981: N-(5-Phospho-beta-D-ribosyl)anthranilate ketol-isomerase | N-(5-Phospho-D-ribosyl)anthranilate_C12H16NO9P -> 1-(2-Carboxyphenylamino)-1-deoxy-D-ribulose 5-phosphate_C12H16NO9P | cytosol | - | PAS_chr1-3_0029 | -
r863: 1-(2-Carboxyphenylamino)-1-deoxy-D-ribulose-5-phosphate | 1-(2-Carboxyphenylamino)-1-deoxy-D-ribulose 5-phosphate_C12H16NO9P -> H2O_H2O + CO2_CO2 + Indoleglycerol phosphate_C11H14NO6P | cytosol | - | PAS_chr3_0962 | -
r912: L-serine hydro-lyase (adding indole; L-tryptophan-forming) | Indoleglycerol phosphate_C11H14NO6P + L-Serine_C3H7NO3 -> H2O_H2O + D-Glyceraldehyde 3-phosphate_C3H7O6P + L-Tryptophan_C11H12N2O2 | cytosol | - | PAS_chr3_0634 or PAS_chr2-1_0679 | -
r913: (1S,2R)-1-C-(indol-3-yl)glycerol 3-phosphate D-glyceraldehyde-3-phosphate lyase | Indoleglycerol phosphate_C11H14NO6P <-> D-Glyceraldehyde 3-phosphate_C3H7O6P + Indole_C8H7N | cytosol | - | PAS_chr3_0634 or PAS_chr2-1_0679 | -
r510: Phosphoenolpyruvate:D-erythrose-4-phosphate | H2O_H2O + Phosphoenolpyruvate_C3H5O6P + D-Erythrose 4-phosphate_C4H9O7P -> Orthophosphate_H3PO4 + 2-Dehydro-3-deoxy-D-arabino-heptonate 7-phosphate_C7H13O10P | cytosol | - | PAS_chr1-4_0218 or PAS_chr3_0936 | -
r955: 2-Dehydro-3-deoxy-D-arabino-heptonate 7-phosphate phosphate-lyase | 2-Dehydro-3-deoxy-D-arabino-heptonate 7-phosphate_C7H13O10P -> Orthophosphate_H3PO4 + 3-Dehydroquinate_C7H10O6 | cytosol | - | PAS_chr3_0506 | -
r889: 3-Dehydroquinate hydro-lyase | 3-Dehydroquinate_C7H10O6 -> H2O_H2O + 3-Dehydroshikimate_C7H8O5 | cytosol | - | PAS_chr3_0506 | -
r996: Chorismate pyruvatemutase | Chorismate_C10H10O6 -> Prephenate_C10H10O6 | cytosol | - | PAS_chr4_0437 or PAS_chr4_0050 | -
r181: Prephenate:NADP+ oxidoreductase(decarboxylating) | NADP+_C21H29N7O17P3 + Prephenate_C10H10O6 -> H+_H + CO2_CO2 + NADPH_C21H30N7O17P3 + 3-(4-Hydroxyphenyl)pyruvate_C9H8O4 | cytosol | - | PAS_chr2-2_0317 | -
r928: prephenate hydro-lyase (decarboxylating; phenylpyruvate-forming) | Prephenate_C10H10O6 -> H2O_H2O + CO2_CO2 + Phenylpyruvate_C9H8O3 | cytosol | - | PAS_chr4_0437 | -

Genes: PAS_chr3_0506, PAS_chr2-2_0317, PAS_chr4_0294, PAS_chr1-4_0218, PAS_chr3_0936, PAS_chr1-4_0608, PAS_chr4_0147, PAS_chr3_0962, PAS_chr2-1_0158, PAS_chr2-2_0075, PAS_chr3_0634, PAS_chr2-1_0679, PAS_chr4_0437, PAS_chr2-1_0637, PAS_chr1-3_0029, PAS_chr4_0050